AGORA 1.03 Clostridium acetobutylicum ATCC 824: Galactose metabolism
Organism: Clostridium acetobutylicum ATCC 824
10 reactions and 19 genes.

1. 6-phospho-beta-galactosidase
   H2O + Lactose 6-phosphate => 6-Phospho-D-galactose + beta D-glucose  (cytosol)
   Genes: g.602.peg.2143 or g.602.peg.1941

2. galactose-6-phosphate isomerase
   6-Phospho-D-galactose <=> D-Tagatose 6-phosphate  (cytosol)
   Genes: g.602.peg.2542 or g.602.peg.2877 or (g.602.peg.547 or g.602.peg.884)

3. 2-dehydro-3-deoxy-6-phosphogalactonate aldolase, EC 4.1.2.21, 4.1.2.55
   2-Dehydro-3-deoxy-D-galactonate 6-phosphate <=> Glyceraldehyde 3-phosphate + pyruvate  (cytosol)
   Genes: g.602.peg.2834

4. Tagatose-bisphosphate aldolase, EC 4.1.2.40
   D-Tagatose 1,6-biphosphate <=> Dihydroxyacetone phosphate + Glyceraldehyde 3-phosphate  (cytosol)
   Genes: g.602.peg.2481

5. b-galactosidase, EC 3.2.1.108, 3.2.1.23
   H2O + Lactose => D-Galactose + D-glucose  (cytosol)
   Genes: g.602.peg.1032 or g.602.peg.1032

6. Galactokinase
   ATP + D-Galactose => ADP + (2R,3R,4S,5R,6R)-3,4,5-trihydroxy-6-(hydroxymethyl)oxan-2-yl phosphate + H+  (cytosol)
   Genes: g.602.peg.2765

7. Galactose-1-Phosphate Uridylyltransferase, EC 2.7.7.10, 2.7.7.64
   (2R,3R,4S,5R,6R)-3,4,5-trihydroxy-6-(hydroxymethyl)oxan-2-yl phosphate + H+ + UTP <=> Diphosphate + UDP-D-galactose(2-)  (cytosol)
   Genes: g.602.peg.2604 or g.602.peg.2979

8. UDPglucose 4-Epimerase, EC 5.1.3.2
   UDPglucose <=> UDP-D-galactose(2-)  (cytosol)
   Genes: g.602.peg.2942 or g.602.peg.1119 or g.602.peg.3119 or g.602.peg.922 or g.602.peg.1775

9. UDPglucose-Hexose-1-Phosphate Uridylyltransferase, EC 2.7.7.12
   (2R,3R,4S,5R,6R)-3,4,5-trihydroxy-6-(hydroxymethyl)oxan-2-yl phosphate + UDPglucose <=> D-Glucose 1-phosphate + UDP-D-galactose(2-)  (cytosol)

10. UTP-Glucose-1-Phosphate Uridylyltransferase
   D-Glucose 1-phosphate + H+ + UTP <=> Diphosphate + UDPglucose  (cytosol)
   Genes: g.602.peg.1236 or g.602.peg.1084

Genes: g.602.peg.2143, g.602.peg.1941, g.602.peg.2834, g.602.peg.2542, g.602.peg.2877, g.602.peg.547, g.602.peg.884, g.602.peg.2765, g.602.peg.2604, g.602.peg.2979, g.602.peg.1236, g.602.peg.1084, g.602.peg.1032, g.602.peg.2481, g.602.peg.2942, g.602.peg.1119, g.602.peg.3119, g.602.peg.922, g.602.peg.1775